A KEGG organism pathway
Organism: Nostoc sp. UHCC 0702 (Prokaryotes > Bacteria > Cyanobacteriota > Nostoc)
Projected from a reference pathway through KEGG orthologs, so not all of it need apply to this organism.
Only part of this genome's gene assignments is listed here.

## Reaction sequence 1 (genes listed for only part of it)
Step 1: D-Glucose 1-phosphate => ADP-glucose. Reaction R00948.
Step 2: ADP-glucose => Amylose. ADP-glucose + Amylose <=> ADP + Amylose (R02421, EC 2.4.1.21). Catalysed by starch synthase: glgA (JYQ62_04100), glgA (JYQ62_27895).
Step 3: Amylose => Starch. Reaction R02110.
Step 4: Starch => Maltodextrin. Starch + n H2O <=> (n+1) Maltodextrin (R11261, EC 3.2.1.68). Catalysed by isoamylase: glgX (JYQ62_17160), glgX (JYQ62_20610).
Step 5: Maltodextrin <=> 1-alpha-D-[(1->4)-alpha-D-Glucosyl](n-1)-alpha-D-glucopyranoside (R01824, EC 5.4.99.15). Catalysed by (1->4)-alpha-D-glucan 1-alpha-D-glucosylmutase: treY (JYQ62_19810).
Step 6: 1-alpha-D-[(1->4)-alpha-D-Glucosyl](n-1)-alpha-D-glucopyranoside => alpha,alpha-Trehalose. 1-alpha-D-[(1->4)-alpha-D-Glucosyl](n-1)-alpha-D-glucopyranoside + H2O <=> alpha,alpha-Trehalose + Maltodextrin (R11256, EC 3.2.1.141). Catalysed by maltooligosyltrehalose trehalohydrolase: treZ (JYQ62_19815).

## Further reactions
  Starch => D-Glucose 1-phosphate. Starch + Orthophosphate <=> Amylose + D-Glucose 1-phosphate (R02111, EC 2.4.1.1). Catalysed by glycogen phosphorylase: glgP (JYQ62_03810), glgP (JYQ62_23605); 4-alpha-glucanotransferase: malQ (JYQ62_17240), malQ (JYQ62_37415).
  D-Glucose 1-phosphate => CDP-glucose. CTP + D-Glucose 1-phosphate <=> Diphosphate + CDP-glucose (R00956, EC 2.7.7.33). Catalysed by glucose-1-phosphate cytidylyltransferase: rfbF (JYQ62_26880).
  D-Glucose => D-Glucose 6-phosphate. ATP + D-Glucose <=> ADP + D-Glucose 6-phosphate (R00299, EC 2.7.1.2). Catalysed by glucokinase: JYQ62_32845.
  Starch <=> Dextrin + Maltose (R02112, EC 3.2.1.133). Catalysed by cyclomaltodextrinase / maltogenic alpha-amylase / neopullulanase: JYQ62_29235.
  Maltose => D-Glucose. Maltose + H2O <=> 2 D-Glucose (R00028, EC 3.2.1.20). Catalysed by alpha-glucosidase: JYQ62_30760.
  Maltose => D-Glucose + Amylose. Amylose + n D-Glucose <=> n Maltose (R05196, EC 2.4.1.25). Catalysed by 4-alpha-glucanotransferase: malQ.
  Cyclomaltodextrin => Maltodextrin. Cyclomaltodextrin + H2O <=> Maltodextrin (R03122, EC 3.2.1.54). Catalysed by cyclomaltodextrinase / maltogenic alpha-amylase / neopullulanase: JYQ62_29235.
  Maltodextrin => Maltose. Maltodextrin + H2O <=> Maltose (R11262, EC 3.2.1.133). Catalysed by cyclomaltodextrinase / maltogenic alpha-amylase / neopullulanase: JYQ62_29235.
  Sucrose => D-Glucose + D-Fructose. Sucrose + H2O <=> D-Fructose + D-Glucose (R00801, EC 3.2.1.20). Catalysed by alpha-glucosidase: JYQ62_30760.

The pathway described above: Starch and sucrose metabolism - Nostoc sp. UHCC 0702
KEGG pathway nosu00500
Class: Metabolism > Carbohydrate metabolism

## Modules complete in this genome
  Trehalose biosynthesis, D-glucose-1P => trehalose (M00565)
  Glycogen biosynthesis, glucose-1P => glycogen/starch (M00854)
